MD3 (SystemsBioinformatics/pub-data): Glycine and Serine Metabolism
Organism: an organism or community that the file does not name
9 reactions and 8 genes.

1. 4-hydroxy-L-threonine aldolase
   4-Hydroxy-L-threonine <=> Glycolaldehyde + Glycine  (cytosol)
   Genes: BP2407

2. Glycine hydroxymethyltransferase, reversible, EC 2.1.2.1
   L-Serine + 5,6,7,8-Tetrahydrofolate <=> Glycine + H2O + 5,10-Methylenetetrahydrofolate  (cytosol)
   Genes: BP2952

3. (S)-alpha-hydroxyglutarate dehydrogenase, EC 1.1.1.399
   (S)-2-Hydroxyglutarate + NAD+ <=> 2-Oxoglutarate + H+ + NADH  (cytosol)
   Genes: BP0155

4. (R)-alpha-hydroxyglutarate dehydrogenase
   NAD+ + (R)-2-Hydroxyglutarate <=> 2-Oxoglutarate + H+ + NADH  (cytosol)
   Genes: BP0155

5. Glycerate kinase, EC 2.7.1.165, 2.7.1.31
   ATP + (R)-Glycerate => D-Glycerate 2-phosphate + ADP + H+  (cytosol)
   Genes: BP3332

6. Phosphoglycerate dehydrogenase, EC 1.1.1.95
   3-Phospho-D-glycerate + NAD+ => 3-Phosphohydroxypyruvate + H+ + NADH  (cytosol)
   Genes: BP0155

7. Phosphoserine transaminase, EC 2.6.1.52
   3-Phosphohydroxypyruvate + L-Glutamate => 2-Oxoglutarate + O-Phospho-L-serine  (cytosol)
   Genes: BP0945

8. Phosphoserine phosphatase (L-serine), EC 3.1.3.3
   H2O + O-Phospho-L-serine => Phosphate + L-Serine  (cytosol)
   Genes: BP0863

9. L-serine deaminase, EC 4.3.1.15, 4.3.1.17, 4.3.1.19
   L-Serine => Ammonium + Pyruvate  (cytosol)
   Genes: BP0798 or BP1258